One subsystem of Path2Models BMID000000141248, a genome-scale metabolic model of Methanoregula boonei (strain 6A8): 12 reactions and 22 genes.
The model assigns no subsystems; reactions are grouped by the KEGG pathway of their KEGG reaction, so a group may be only a fragment of its pathway. Arrows are two-way because the pipeline did not curate directions.

1. acetyl-CoA:acetoacetyl-CoA C-acetyltransferase (thioester-hydrolysing, carboxymethyl-forming), EC 2.3.3.10, 4.1.3.5
   H(+) + CoA + (3S)-3-hydroxy-3-methylglutaryl-CoA(5-) ⇌ acetoacetyl-CoA(4-) + H2O + acetyl-CoA(4-)  (intracellular)
   Genes: MBOO_RS00805

2. Acetyl-CoA:acetyl-CoA C-acetyltransferase, EC 2.3.1.16, 2.3.1.9
   CoA + acetoacetyl-CoA(4-) ⇌ 2 acetyl-CoA(4-)  (intracellular)
   Genes: MBOO_RS00800

3. ATP:(R)-mevalonate 5-phosphotransferase, EC 2.7.1.36
   H(+) + (R)-5-phosphonatomevalonate(3-) + ADP ⇌ ATP + (R)-mevalonate  (intracellular)
   Genes: MBOO_RS11555 or MetaCyc_GH2T_2263_MONOMER

4. (R)-Mevalonate:NADP+ oxidoreductase (CoA acylating), EC 1.1.1.34
   2 H(+) + (3S)-3-hydroxy-3-methylglutaryl-CoA(5-) + 2 NADPH ⇌ CoA + (R)-mevalonate + 2 NADP(+)  (intracellular)
   Genes: hmgA or MetaCyc_GH2T_139_MONOMER

5. (R)-Mevalonate:NAD+ oxidoreductase (CoA-acetylating), EC 1.1.1.88
   2 H(+) + 2 NADH(2-) + (3S)-3-hydroxy-3-methylglutaryl-CoA(5-) ⇌ CoA + (R)-mevalonate + 2 NAD(+)  (intracellular)
   Genes: hmgA

6. geranylgeranyl reductase, EC 1.3.1.83
   H(+) + Geranylgeranyl diphosphate + 3 NADPH ⇌ 3 NADP(+) + Phytyl diphosphate  (intracellular)
   Genes: MetaCyc_GH2T_1186_MONOMER or MetaCyc_GH2T_1984_MONOMER

7. Isopentenyl-diphosphate delta3-delta2-isomerase, EC 5.3.3.2
   Dimethylallyl diphosphate ⇌ Isopentenyl diphosphate  (intracellular)
   Genes: fni or MetaCyc_GH2T_2261_MONOMER

8. GPPSYN-RXN, EC 2.5.1.1, 2.5.1.10, 2.5.1.29
   Dimethylallyl diphosphate + Isopentenyl diphosphate ⇌ Geranyl diphosphate + diphosphate(3-)  (intracellular)
   Genes: MBOO_RS11535 or MetaCyc_GH2T_1877_MONOMER or MetaCyc_GH2T_2022_MONOMER

9. Geranyl-diphosphate:isopentenyl-diphosphate geranyltrans-transferase, EC 2.5.1.1, 2.5.1.10, 2.5.1.29
   Geranyl diphosphate + Isopentenyl diphosphate ⇌ diphosphate(3-) + Farnesyl diphosphate  (intracellular)
   Genes: MBOO_RS11535 or MetaCyc_GH2T_1877_MONOMER or MetaCyc_GH2T_2022_MONOMER

10. (2E,6E)-farnesyl-diphosphate:isopentenyl-diphosphate cistransferase (adding 8 isopentenyl units), EC 2.5.1.31
   Farnesyl diphosphate + 8 Isopentenyl diphosphate ⇌ 8 diphosphate(3-) + Undecaprenyl diphosphate  (intracellular)
   Genes: MBOO_RS10775 or MetaCyc_GH2T_1214_MONOMER or MetaCyc_GH2T_1215_MONOMER or MetaCyc_GH2T_1396_MONOMER or MetaCyc_GH2T_1397_MONOMER or MetaCyc_GH2T_2110_MONOMER or MetaCyc_GH2T_2108_MONOMER

11. trans,trans-Farnesyl-diphosphate:isopentenyl-diphosphate farnesyltranstransferase, EC 2.5.1.29
   Farnesyl diphosphate + Isopentenyl diphosphate ⇌ diphosphate(3-) + Geranylgeranyl diphosphate  (intracellular)
   Genes: MBOO_RS11535 or MetaCyc_GH2T_2259_MONOMER

12. geranylgeranyl-diphosphate:isopentenyl-diphosphate cistransferase (adding 7 isopentenyl units), EC 2.5.1.89
   H(+) + Geranylgeranyl diphosphate + 7 Isopentenyl diphosphate ⇌ 7 diphosphate(3-) + tritrans,heptacis-undecaprenyl diphosphate  (intracellular)
   Genes: uppS

Genes: MBOO_RS00800, MBOO_RS00805, MBOO_RS11555, MetaCyc_GH2T_2263_MONOMER, hmgA, MetaCyc_GH2T_139_MONOMER, fni, MetaCyc_GH2T_2261_MONOMER, MBOO_RS11535, MetaCyc_GH2T_1877_MONOMER, MetaCyc_GH2T_2022_MONOMER, MBOO_RS10775, MetaCyc_GH2T_1214_MONOMER, MetaCyc_GH2T_1215_MONOMER, MetaCyc_GH2T_1396_MONOMER, MetaCyc_GH2T_1397_MONOMER, MetaCyc_GH2T_2110_MONOMER, MetaCyc_GH2T_2108_MONOMER, MetaCyc_GH2T_2259_MONOMER, uppS, MetaCyc_GH2T_1186_MONOMER, MetaCyc_GH2T_1984_MONOMER

Subsystem: Terpenoid backbone biosynthesis